One subsystem of unknown_taxon_SEED_model (freiburgermsu/CommScores), a genome-scale metabolic model of an organism or community that the file does not name: 6 reactions and 17 genes.
The model file names no subsystems; reactions are grouped by the subsystem or pathway that their identifiers have in BiGG, VMH, KEGG or MetaCyc, so a group may be only a fragment of its pathway.

reaction | equation | compartment | EC | gene rule | PMID
gamma-L-Glutamyl-L-cysteine:glycine ligase (ADP-forming) | ATP + Glycine + gamma-Glutamylcysteine => ADP + Phosphate + GSH + H+ | cytosol | 6.3.2.3 | PR1_S14_assembly.RAST.CDS.594 or PR1_S14_assembly.RAST.CDS.594_mRNA | -
Glutathione:hydrogen-peroxide oxidoreductase | H2O2 + 2 GSH => 2 H2O + Oxidized glutathione | cytosol | 1.11.1.9 | PR1_S14_assembly.RAST.CDS.5017 or PR1_S14_assembly.RAST.CDS.5377 or PR1_S14_assembly.RAST.CDS.5377_mRNA or PR1_S14_assembly.RAST.CDS.5658 | -
glutathione:NADP+ oxidoreductase | NADP + 2 GSH <=> NADPH + H+ + Oxidized glutathione | cytosol | 1.6.4.2, 1.8.1.7 | PR1_S14_assembly.RAST.CDS.2789 or PR1_S14_assembly.RAST.CDS.2789_mRNA | -
glutathione gamma glutamylaminopeptidase | H2O + GSH <=> L-Glutamate + Cys-Gly | cytosol | 2.3.2.2, 3.4.19.13 | PR1_S14_assembly.RAST.CDS.1646 or PR1_S14_assembly.RAST.CDS.4906 or PR1_S14_assembly.RAST.CDS.5956 | -
L-Glutamate:L-cysteine gamma-ligase (ADP-forming) | ATP + L-Glutamate + L-Cysteine => ADP + Phosphate + H+ + gamma-Glutamylcysteine | cytosol | 6.3.2.2 | PR1_S14_assembly.RAST.CDS.449 or PR1_S14_assembly.RAST.CDS.449_mRNA | -
L cysteinylglycine dipeptidase | H2O + Cys-Gly <=> Glycine + L-Cysteine | cytosol | 3.4.11.1, 3.4.11.2, 3.4.11.23 | (PR1_S14_assembly.RAST.CDS.2003 or PR1_S14_assembly.RAST.CDS.2003_mRNA) or (PR1_S14_assembly.RAST.CDS.1855 or PR1_S14_assembly.RAST.CDS.1855_mRNA) | -

Subsystem: Glutathione metabolism